One subsystem of AGORA2 Acinetobacter baumannii OIFC098, a genome-scale metabolic model of Acinetobacter baumannii OIFC098, version 2.01: 3 reactions and 8 genes.

1. Superoxide Dismutase, EC 1.15.1.1
   2 H+ + 2 superoxide -> Hydrogen peroxide + O2  (cytosol)
   Genes: ACIN5098_RS17075 or ACIN5098_RS06320
   KEGG R00275; MetaNetX MNXR104498

2. hydrogen peroxide reductase (thioredoxin), EC 1.11.1.7
   Hydrogen peroxide + Reduced thioredoxin -> 2 H2O + Oxidized thioredoxin  (cytosol)
   Genes: ACIN5098_RS20200 or ACIN5098_RS13985
   MetaNetX MNXR84323

3. Hydrogen-Peroxide:Hydrogen-Peroxide Oxidoreductase Ec:1.11.1.6
   2 Hydrogen peroxide -> 2 H2O + O2  (cytosol)
   Genes: ACIN5098_RS13055 or ACIN5098_RS18420 or ACIN5098_RS14740 or ACIN5098_RS18695
   MetaNetX MNXR1045

Genes: ACIN5098_RS17075, ACIN5098_RS06320, ACIN5098_RS20200, ACIN5098_RS13985, ACIN5098_RS13055, ACIN5098_RS18420, ACIN5098_RS14740, ACIN5098_RS18695

Subsystem: ROS detoxification